Propanoate metabolism in Clostridium ljungdahlii
Subsystem of Clostridium_39 (cgj-tang/MAMBO_MCMC_run), a genome-scale metabolic model of Clostridium ljungdahlii. It holds 7 reactions and 9 genes.
The model file names no subsystems; reactions are grouped by the subsystem or pathway that their identifiers have in BiGG, VMH, KEGG or MetaCyc, so a group may be only a fragment of its pathway.

1. (S)-2-Methyl-3-oxopropanoyl-CoA:pyruvate carboxyltransferase (rxn00678_c0), EC 2.1.3.1
   Pyruvate + D-methylmalonyl-CoA ⇌ Oxaloacetate + Propionyl-CoA  (cytosol_0)
   Genes: (fig|1538.8.peg.3619) or (fig|1538.8.peg.1504)

2. Malonyl CoA pyruvate carboxytransferase (rxn00258_c0), EC 2.1.3.1
   Pyruvate + Malonyl-CoA ⇌ Acetyl-CoA + Oxaloacetate  (cytosol_0)
   Genes: (fig|1538.8.peg.1504) or (fig|1538.8.peg.3619)

3. propanoyl CoA formate C propanoyltransferase (rxn04794_c0), EC 2.3.1.-, 2.3.1.54
   CoA + 2-Oxobutyrate ⇌ Formate + Propionyl-CoA  (cytosol_0)
   Genes: (fig|1538.8.peg.1152) or (fig|1538.8.peg.4036) or (fig|1538.8.peg.2612)

4. propanoyl CoA phosphate propanoyltransferase (rxn00670_c0), EC 2.3.1.-, 2.3.1.222, 2.3.1.8
   Phosphate + Propionyl-CoA ⇌ CoA + Propionyl phosphate  (cytosol_0)
   Genes: fig|1538.8.peg.1245

5. ATP propanoate phosphotransferase (rxn00985_c0), EC 2.7.2.1, 2.7.2.15
   ATP + Propionate ⇌ ADP + Propionyl phosphate  (cytosol_0)
   Genes: fig|1538.8.peg.1246

6. 3 oxopropanoate NADP oxidoreductase CoA malonylating (rxn00532_c0), EC 1.2.1.-, 1.2.1.18, 1.2.1.75
   NADP + CoA + 3-Oxopropanoate ⇌ NADPH + H+ + Malonyl-CoA  (cytosol_0)
   Genes: fig|1538.8.peg.3498

7. glycerone phosphate phosphate lyase methylglyoxal forming (rxn00748_c0), EC 4.2.3.3
   Glycerone-phosphate → Phosphate + 2-Oxopropanal  (cytosol_0)
   Genes: fig|1538.8.peg.695